# Biosynthesis of cofactors - Stenotrophomonas acidaminiphila (part 2 of 2)
KEGG pathway sacz01240
Organism: Stenotrophomonas acidaminiphila (Prokaryotes > Bacteria > other Gammaproteobacteria > Stenotrophomonas)
The steps and any description are KEGG's general ones. This genome's genes are matched to them by orthology.

Ubiquinone biosynthesis, O2-independent, prokaryotes, chorismate (+ polyprenyl-PP) => ubiquinol (module M00989, partly present)
6) 2-Polyprenyl-6-methoxyphenol => 2-Methoxy-6-all-trans-polyprenyl-1,4-benzoquinol. 2-Polyprenyl-6-methoxyphenol + Prephenate + Acceptor <=> 2-Methoxy-6-all-trans-polyprenyl-1,4-benzoquinol + Phenylpyruvate + CO2 + Reduced acceptor (R13440, EC 1.97.1.15). Catalysed by 2-(all-trans-polyprenyl)phenol 6-hydroxylase (prephenate) UbiU: yhbU; 2-(all-trans-polyprenyl)phenol 6-hydroxylase (prephenate) UbiV: AOT14_06560.
7) 2-Methoxy-6-all-trans-polyprenyl-1,4-benzoquinol => 5-Methoxy-2-methyl-3-(all-trans-polyprenyl)benzene-1,4-diol. Reaction R09737 (ubiE), as in step 7 of module M00117.
8) 5-Methoxy-2-methyl-3-(all-trans-polyprenyl)benzene-1,4-diol => 3-Demethylubiquinol. 5-Methoxy-2-methyl-3-(all-trans-polyprenyl)benzene-1,4-diol + Prephenate + Acceptor <=> 3-Demethylubiquinol + Phenylpyruvate + CO2 + Reduced acceptor (R13441, EC 1.97.1.15). Catalysed by 2-(all-trans-polyprenyl)phenol 6-hydroxylase (prephenate) UbiU: yhbU; 2-(all-trans-polyprenyl)phenol 6-hydroxylase (prephenate) UbiV: AOT14_06560.
9) 3-Demethylubiquinol => Ubiquinol. Reaction R12657 (ubiG), as in step 9 of module M00117.

Riboflavin biosynthesis, plants and bacteria, GTP => riboflavin/FMN/FAD (module M00125, partly present)
1) GTP => 2,5-Diamino-6-(5-phospho-D-ribosylamino)pyrimidin-4(3H)-one. GTP + 4 H2O <=> Formate + 2,5-Diamino-6-(5-phospho-D-ribosylamino)pyrimidin-4(3H)-one + 2 Orthophosphate (R00425, EC 3.5.4.25). Catalysed by GTP cyclohydrolase II: AOT14_01670; 3,4-dihydroxy 2-butanone 4-phosphate synthase / GTP cyclohydrolase II: ribB (AOT14_30170).
2) 2,5-Diamino-6-(5-phospho-D-ribosylamino)pyrimidin-4(3H)-one => 5-Amino-6-(5'-phosphoribosylamino)uracil. 2,5-Diamino-6-(5-phospho-D-ribosylamino)pyrimidin-4(3H)-one + H2O <=> 5-Amino-6-(5'-phosphoribosylamino)uracil + Ammonia (R03459, EC 3.5.4.26). Catalysed by diaminohydroxyphosphoribosylaminopyrimidine deaminase / 5-amino-6-(5-phosphoribosylamino)uracil reductase: AOT14_30190.
3) 5-Amino-6-(5'-phosphoribosylamino)uracil => 5-Amino-6-(5'-phospho-D-ribitylamino)uracil. 5-Amino-6-(5'-phospho-D-ribitylamino)uracil + NADP+ <=> 5-Amino-6-(5'-phosphoribosylamino)uracil + NADPH + H+ (R03458, EC 1.1.1.193). Catalysed by diaminohydroxyphosphoribosylaminopyrimidine deaminase / 5-amino-6-(5-phosphoribosylamino)uracil reductase: AOT14_30190.
4) 5-Amino-6-(5'-phospho-D-ribitylamino)uracil => 5-Amino-6-(1-D-ribitylamino)uracil. 5-Amino-6-(5'-phospho-D-ribitylamino)uracil + H2O <=> 5-Amino-6-(1-D-ribitylamino)uracil + Orthophosphate (R07280, EC 3.1.3.104). Catalysed by FMN hydrolase / 5-amino-6-(5-phospho-D-ribitylamino)uracil phosphatase: AOT14_33280.
5) New starting compound: D-Ribulose 5-phosphate => L-3,4-Dihydroxybutan-2-one 4-phosphate. D-Ribulose 5-phosphate <=> L-3,4-Dihydroxybutan-2-one 4-phosphate + Formate (R07281, EC 4.1.99.12). Catalysed by 3,4-dihydroxy 2-butanone 4-phosphate synthase / GTP cyclohydrolase II: ribB.
6) 5-Amino-6-(1-D-ribitylamino)uracil + L-3,4-Dihydroxybutan-2-one 4-phosphate => 6,7-Dimethyl-8-(D-ribityl)lumazine. 5-Amino-6-(1-D-ribitylamino)uracil + L-3,4-Dihydroxybutan-2-one 4-phosphate <=> 6,7-Dimethyl-8-(D-ribityl)lumazine + 2 H2O + Orthophosphate (R04457, EC 2.5.1.78). Catalysed by 6,7-dimethyl-8-ribityllumazine synthase: ribH (AOT14_30160).
7) 6,7-Dimethyl-8-(D-ribityl)lumazine => Riboflavin. 2 6,7-Dimethyl-8-(D-ribityl)lumazine <=> Riboflavin + 5-Amino-6-(1-D-ribitylamino)uracil (R00066, EC 2.5.1.9). Catalysed by riboflavin synthase: ribE (AOT14_30180).
8) Riboflavin => FMN. Reaction R00549. No gene is listed for this step.
9) FMN => FAD. Reaction R00161. No gene is listed for this step.

NAD biosynthesis, tryptophan => quinolinate => NAD (module M00912, partly present)
1) L-Tryptophan => L-Formylkynurenine. L-Tryptophan + Oxygen <=> L-Formylkynurenine (R00678, EC 1.13.11.11). Catalysed by tryptophan 2,3-dioxygenase: kynA (AOT14_32810).
2) L-Formylkynurenine => L-Kynurenine. Reaction R01959. No gene is listed for this step.
3) L-Kynurenine => 3-Hydroxy-L-kynurenine. L-Kynurenine + Oxygen + NADPH + H+ <=> 3-Hydroxy-L-kynurenine + NADP+ + H2O (R01960, EC 1.14.13.9). Catalysed by kynurenine 3-monooxygenase: qbsG (AOT14_22800).
4) 3-Hydroxy-L-kynurenine => 3-Hydroxyanthranilate. 3-Hydroxy-L-kynurenine + H2O <=> 3-Hydroxyanthranilate + L-Alanine (R02668, EC 3.7.1.3). Catalysed by kynureninase: kynU (AOT14_22790).
5) 3-Hydroxyanthranilate => 2-Amino-3-carboxymuconate semialdehyde. 3-Hydroxyanthranilate + Oxygen <=> 2-Amino-3-carboxymuconate semialdehyde (R02665, EC 1.13.11.6). Catalysed by 3-hydroxyanthranilate 3,4-dioxygenase: nbaC (AOT14_22780).
6) 2-Amino-3-carboxymuconate semialdehyde => Quinolinate. Quinolinate + H2O <=> 2-Amino-3-carboxymuconate semialdehyde (R04293). Non-enzymatic.
7) Quinolinate => Nicotinate D-ribonucleotide. Reaction R03348 (nadC), as in step 3 of module M00115.
8) Nicotinate D-ribonucleotide => Deamino-NAD+. Reaction R03005 (nadD), as in step 4 of module M00115.
9) Deamino-NAD+ => NAD+. Reaction R00257 (nadE_2), as in step 5 of module M00115.

De novo pyrimidine biosynthesis, glutamine (+ PRPP) => UMP (module M00051, partly present)
1) L-Glutamine => Carbamoyl phosphate. 2 ATP + L-Glutamine + HCO3- + H2O <=> 2 ADP + Orthophosphate + L-Glutamate + Carbamoyl phosphate (R00575, EC 6.3.5.5). Catalysed by carbamoyl-phosphate synthase large subunit: carB (AOT14_20420); carbamoyl-phosphate synthase small subunit: carA (AOT14_20440).
2) Carbamoyl phosphate => N-Carbamoyl-L-aspartate. Carbamoyl phosphate + L-Aspartate <=> Orthophosphate + N-Carbamoyl-L-aspartate (R01397, EC 2.1.3.2). Catalysed by aspartate carbamoyltransferase catalytic subunit: pyrB_1 (AOT14_10530).
3) N-Carbamoyl-L-aspartate => (S)-Dihydroorotate. (S)-Dihydroorotate + H2O <=> N-Carbamoyl-L-aspartate (R01993, EC 3.5.2.3). Catalysed by dihydroorotase: AOT14_15900.
4) (S)-Dihydroorotate => Orotate. (S)-Dihydroorotate + Quinone <=> Orotate + Hydroquinone (R01868, EC 1.3.5.2). Catalysed by dihydroorotate dehydrogenase: pyrD (AOT14_20980).
5) Orotate + 5-Phospho-alpha-D-ribose 1-diphosphate => Orotidine 5'-phosphate. Orotidine 5'-phosphate + Diphosphate <=> Orotate + 5-Phospho-alpha-D-ribose 1-diphosphate (R01870, EC 2.4.2.10). Catalysed by orotate phosphoribosyltransferase: pyrE (AOT14_05720).
6) Orotidine 5'-phosphate => UMP. Orotidine 5'-phosphate <=> UMP + CO2 (R00965, EC 4.1.1.23). Catalysed by orotidine-5'-phosphate decarboxylase: pyrF (AOT14_36890).

Thiamine biosynthesis, prokaryotes, AIR (+ DXP/tyrosine) => TMP/TPP (module M00127, partly present)
1) Sulfur-carrier protein => Adenylyl-[sulfur-carrier protein]. Reaction R07459. No gene is listed for this step.
2) Adenylyl-[sulfur-carrier protein] => Thiocarboxy-[sulfur-carrier protein]. Reaction R07461. No gene is listed for this step.
3) New starting compound: L-Tyrosine => Iminoglycine. Reaction R10246. No gene is listed for this step.
4) 1-Deoxy-D-xylulose 5-phosphate + Iminoglycine + Thiocarboxy-[sulfur-carrier protein] => 2-[(2R,5Z)-2-Carboxy-4-methylthiazol-5(2H)-ylidene]ethyl phosphate. 1-Deoxy-D-xylulose 5-phosphate + Iminoglycine + Thiocarboxy-[sulfur-carrier protein] <=> 2-[(2R,5Z)-2-Carboxy-4-methylthiazol-5(2H)-ylidene]ethyl phosphate + Sulfur-carrier protein + 2 H2O (R10247, EC 2.8.1.10). Catalysed by thiazole synthase: thiG (AOT14_27700).
5) 2-[(2R,5Z)-2-Carboxy-4-methylthiazol-5(2H)-ylidene]ethyl phosphate => 2-(2-Carboxy-4-methylthiazol-5-yl)ethyl phosphate. Reaction R09977. No gene is listed for this step.
6) New starting compound: Aminoimidazole ribotide => 4-Amino-2-methyl-5-(phosphooxymethyl)pyrimidine. Aminoimidazole ribotide + S-Adenosyl-L-methionine <=> 4-Amino-2-methyl-5-(phosphooxymethyl)pyrimidine + 5'-Deoxyadenosine + L-Methionine + Formate + CO (R03472, EC 4.1.99.17). Catalysed by phosphomethylpyrimidine synthase: thiC (AOT14_28850).
7) 4-Amino-2-methyl-5-(phosphooxymethyl)pyrimidine => 4-Amino-5-hydroxymethyl-2-methylpyrimidine diphosphate. ATP + 4-Amino-2-methyl-5-(phosphooxymethyl)pyrimidine <=> ADP + 4-Amino-5-hydroxymethyl-2-methylpyrimidine diphosphate (R04509, EC 2.7.4.7). Catalysed by hydroxymethylpyrimidine/phosphomethylpyrimidine kinase: thiD (AOT14_22570).
8) 4-Amino-5-hydroxymethyl-2-methylpyrimidine diphosphate + 2-(2-Carboxy-4-methylthiazol-5-yl)ethyl phosphate => Thiamin monophosphate. 4-Amino-5-hydroxymethyl-2-methylpyrimidine diphosphate + 2-(2-Carboxy-4-methylthiazol-5-yl)ethyl phosphate <=> Thiamin monophosphate + Diphosphate + CO2 (R10712, EC 2.5.1.3). Catalysed by thiamine-phosphate pyrophosphorylase: thiE (AOT14_28600).
9) Thiamin monophosphate => Thiamin diphosphate. ATP + Thiamin monophosphate <=> ADP + Thiamin diphosphate (R00617, EC 2.7.4.16). Catalysed by thiamine-monophosphate kinase: AOT14_30140.

Pyridoxal phosphate biosynthesis, erythrose-4P => pyridoxal-P (module M00124, partly present)
1) D-Erythrose 4-phosphate <=> 4-Phospho-D-erythronate. Reaction R01825. No gene is listed for this step.
2) 4-Phospho-D-erythronate <=> 2-Oxo-3-hydroxy-4-phosphobutanoate. Reaction R04210. No gene is listed for this step.
3) 2-Oxo-3-hydroxy-4-phosphobutanoate <=> O-Phospho-4-hydroxy-L-threonine. O-Phospho-4-hydroxy-L-threonine + 2-Oxoglutarate <=> 2-Oxo-3-hydroxy-4-phosphobutanoate + L-Glutamate (R05085, EC 2.6.1.52). Catalysed by phosphoserine aminotransferase: serC (AOT14_22320).
4) O-Phospho-4-hydroxy-L-threonine => 2-Amino-3-oxo-4-phosphonooxybutyrate. O-Phospho-4-hydroxy-L-threonine + NAD+ <=> 2-Amino-3-oxo-4-phosphonooxybutyrate + NADH + H+ (R05681, EC 1.1.1.262). Catalysed by 4-hydroxythreonine-4-phosphate dehydrogenase: pdxA (AOT14_29450).
5) 2-Amino-3-oxo-4-phosphonooxybutyrate => 3-Amino-2-oxopropyl phosphate. 2-Amino-3-oxo-4-phosphonooxybutyrate <=> 3-Amino-2-oxopropyl phosphate + CO2 (R07406, EC 1.1.1.262). Catalysed by 4-hydroxythreonine-4-phosphate dehydrogenase: pdxA.
6) 3-Amino-2-oxopropyl phosphate => Pyridoxine phosphate. 3-Amino-2-oxopropyl phosphate + 1-Deoxy-D-xylulose 5-phosphate <=> Pyridoxine phosphate + Orthophosphate + 2 H2O (R05838, EC 2.6.99.2). Catalysed by pyridoxine 5-phosphate synthase: AOT14_00120.
7) Pyridoxine phosphate => Pyridoxal phosphate. Pyridoxine phosphate + Oxygen <=> Hydrogen peroxide + Pyridoxal phosphate (R00278, EC 1.4.3.5). Catalysed by pyridoxamine 5'-phosphate oxidase: pdxH (AOT14_26270).

Molybdenum cofactor biosynthesis, GTP => molybdenum cofactor (module M00880, partly present)
1) GTP => (8S)-3',8-Cyclo-7,8-dihydroguanosine 5'-triphosphate. GTP + S-Adenosyl-L-methionine + Reduced acceptor <=> (8S)-3',8-Cyclo-7,8-dihydroguanosine 5'-triphosphate + 5'-Deoxyadenosine + L-Methionine + Acceptor (R09394, EC 4.1.99.22). Catalysed by GTP 3',8-cyclase: moaA (AOT14_36380).
2) (8S)-3',8-Cyclo-7,8-dihydroguanosine 5'-triphosphate => Precursor Z. (8S)-3',8-Cyclo-7,8-dihydroguanosine 5'-triphosphate + H2O <=> Precursor Z + Diphosphate (R11372, EC 4.6.1.17). Catalysed by cyclic pyranopterin monophosphate synthase: moaC (AOT14_36370).
3) Precursor Z => Molybdopterin. Precursor Z + 2 Thiocarboxy-[sulfur-carrier protein] <=> Molybdopterin + 2 Sulfur-carrier protein (R09395, EC 2.8.1.12). Catalysed by molybdopterin synthase catalytic subunit: moaE (AOT14_36340).
4) Molybdopterin => Adenylated molybdopterin. Reaction R09726. No gene is listed for this step.
5) Adenylated molybdopterin => Molybdoenzyme molybdenum cofactor. Adenylated molybdopterin + Molybdate <=> Molybdoenzyme molybdenum cofactor + AMP + H2O (R09735, EC 2.10.1.1). Catalysed by molybdopterin molybdotransferase: moeA (AOT14_36360).

C1-unit interconversion, prokaryotes (module M00140, partly present)
1) Tetrahydrofolate => 5,10-Methylenetetrahydrofolate. 5,10-Methylenetetrahydrofolate + Glycine + H2O <=> Tetrahydrofolate + L-Serine (R00945, EC 2.1.2.1). Catalysed by glycine hydroxymethyltransferase: glyA_1 (AOT14_16760), glyA_2 (AOT14_30220).
2) 5,10-Methylenetetrahydrofolate <=> 5,10-Methenyltetrahydrofolate. 5,10-Methylenetetrahydrofolate + NADP+ <=> 5,10-Methenyltetrahydrofolate + NADPH (R01220, EC 1.5.1.5). Catalysed by methylenetetrahydrofolate dehydrogenase (NADP+) / methenyltetrahydrofolate cyclohydrolase: folD (AOT14_21650).
3) 5,10-Methenyltetrahydrofolate <=> 10-Formyltetrahydrofolate. 5,10-Methenyltetrahydrofolate + H2O <=> 10-Formyltetrahydrofolate + H+ (R01655, EC 3.5.4.9). Catalysed by methylenetetrahydrofolate dehydrogenase (NADP+) / methenyltetrahydrofolate cyclohydrolase: folD.
4) 10-Formyltetrahydrofolate => Tetrahydrofolate. Reaction R00943. No gene is listed for this step.

Further reactions
- 1,4-Dihydroxy-2-naphthoyl-CoA => 1,4-Dihydroxy-2-naphthoate. 1,4-Dihydroxy-2-naphthoyl-CoA + H2O <=> 1,4-Dihydroxy-2-naphthoate + CoA (R07262, EC 3.1.2.28). Catalysed by 1,4-dihydroxy-2-naphthoyl-CoA hydrolase: AOT14_03940.
- Hydrogenobyrinate a,c diamide => Cob(II)yrinate a,c diamide. Hydrogenobyrinate a,c diamide + Cobalt ion + ATP + H2O <=> Cob(II)yrinate a,c diamide + Orthophosphate + ADP + H+ (R05227, EC 6.6.1.2). Catalysed by cobaltochelatase CobN: cobN (AOT14_36090), AOT14_37100.
- Demethylmenaquinol => Menaquinol. Demethylmenaquinol + S-Adenosyl-L-methionine <=> Menaquinol + S-Adenosyl-L-homocysteine (R09736, EC 2.1.1.163). Catalysed by demethylmenaquinone methyltransferase / 2-methoxy-6-polyprenyl-1,4-benzoquinol methylase: ubiE.
- Cob(II)yrinate a,c diamide => Adenosyl cobyrinate a,c diamide. 2 ATP + 2 Cob(II)yrinate a,c diamide + [Reduced NADPH---hemoprotein reductase] <=> 2 Triphosphate + 2 Adenosyl cobyrinate a,c diamide + [Oxidized NADPH---hemoprotein reductase] (R12184, EC 2.5.1.17). Catalysed by cob(I)alamin adenosyltransferase: AOT14_29410.
- Dimethylbenzimidazole => N1-(5-Phospho-alpha-D-ribosyl)-5,6-dimethylbenzimidazole. Nicotinate D-ribonucleotide + Dimethylbenzimidazole <=> Nicotinate + N1-(5-Phospho-alpha-D-ribosyl)-5,6-dimethylbenzimidazole + H+ (R04148, EC 2.4.2.21). Catalysed by nicotinate-nucleotide--dimethylbenzimidazole phosphoribosyltransferase: cobT (AOT14_05910).
- N1-(5-Phospho-alpha-D-ribosyl)-5,6-dimethylbenzimidazole => alpha-Ribazole. N1-(5-Phospho-alpha-D-ribosyl)-5,6-dimethylbenzimidazole + H2O <=> alpha-Ribazole + Orthophosphate (R04594, EC 3.1.3.73). Catalysed by alpha-ribazole phosphatase: AOT14_05920.
- Adenosine-GDP-cobinamide + alpha-Ribazole => Cobamide coenzyme. Cobamide coenzyme + GMP <=> Adenosine-GDP-cobinamide + alpha-Ribazole (R05223, EC 2.7.8.26). Catalysed by adenosylcobinamide-GDP ribazoletransferase: cobS (AOT14_05930).
- Coproporphyrin III => Fe-coproporphyrin III. Fe-coproporphyrin III + 2 H+ <=> Coproporphyrin III + Fe2+ (R11329, EC 4.99.1.9). Catalysed by protoporphyrin/coproporphyrin ferrochelatase: hemH.
- D-Glucose 1-phosphate => UDP-glucose. UTP + D-Glucose 1-phosphate <=> Diphosphate + UDP-glucose (R00289, EC 2.7.7.9). Catalysed by UTP--glucose-1-phosphate uridylyltransferase: galU (AOT14_21770).
- UDP-glucose => UDP-glucuronate. UDP-glucose + H2O + 2 NAD+ <=> UDP-glucuronate + 2 NADH + 2 H+ (R00286, EC 1.1.1.22). Catalysed by UDPglucose 6-dehydrogenase: AOT14_23110.
- Thiamin monophosphate => Thiamine. Thiamin monophosphate + H2O <=> Thiamine + Orthophosphate (R02135, EC 3.1.3.1). Catalysed by alkaline phosphatase: AOT14_24000.
- 8-Amino-7-(carboxyamino)nonanoate => Dethiobiotin. 8-Amino-7-(carboxyamino)nonanoate + ATP <=> Dethiobiotin + ADP + Orthophosphate (R12934, EC 6.3.3.3). Catalysed by dethiobiotin synthetase: bioD.
- Phylloquinone => Phylloquinol. Phylloquinone + NADH + H+ <=> Phylloquinol + NAD+ (R03816, EC 1.6.5.2). Catalysed by NAD(P)H dehydrogenase (quinone): AOT14_20460; NAD(P)H dehydrogenase (quinone): AOT14_08160.
- Heme => Heme O. Heme + H2O + trans,trans-Farnesyl diphosphate <=> Heme O + Diphosphate (R07411, EC 2.5.1.141). Catalysed by heme o synthase: AOT14_00700.
- Heme O => Heme A. Heme O + H2O + 2 Acceptor <=> Heme A + 2 Reduced acceptor (R07412, EC 1.17.99.9). Catalysed by heme a synthase: AOT14_00690.
- GTP => 7,8-Dihydroneopterin 3'-triphosphate. GTP + H2O <=> 7,8-Dihydroneopterin 3'-triphosphate + Formate (R00424, EC 3.5.4.16). Catalysed by GTP cyclohydrolase IA: folE, AOT14_02400.
- 7,8-Dihydroneopterin 3'-triphosphate => 6-Pyruvoyltetrahydropterin. 7,8-Dihydroneopterin 3'-triphosphate <=> 6-Pyruvoyltetrahydropterin + Triphosphate (R04286, EC 4.2.3.12). Catalysed by 6-pyruvoyltetrahydropterin/6-carboxytetrahydropterin synthase: ptps (AOT14_05980).
- 4-Methyl-5-(2-phosphooxyethyl)thiazole + 4-Amino-5-hydroxymethyl-2-methylpyrimidine diphosphate => Thiamin monophosphate. 4-Amino-5-hydroxymethyl-2-methylpyrimidine diphosphate + 4-Methyl-5-(2-phosphooxyethyl)thiazole <=> Diphosphate + Thiamin monophosphate (R03223, EC 2.5.1.3). Catalysed by thiamine-phosphate pyrophosphorylase: thiE.
- Menaquinone => Menaquinol. Menaquinone + H+ + NADH <=> Menaquinol + NAD+ (R02964, EC 1.6.5.2). Catalysed by NAD(P)H dehydrogenase (quinone): AOT14_20460; NAD(P)H dehydrogenase (quinone): AOT14_08160.
- NAD+ => NADP+. ATP + NAD+ <=> ADP + NADP+ (R00104, EC 2.7.1.23). Catalysed by NAD+ kinase: ppnK (AOT14_22900).
- Dihydrofolate <=> Folate. Dihydrofolate + NAD+ <=> Folate + NADH + H+ (R02235, EC 1.5.1.3). Catalysed by dihydrofolate reductase: folA.
- Folate => Tetrahydrofolate. Tetrahydrofolate + 2 NAD+ <=> Folate + 2 NADH + 2 H+ (R00937, EC 1.5.1.3). Catalysed by dihydrofolate reductase: folA.
- Tetrahydrofolate <=> THF-L-glutamate. ATP + Tetrahydrofolate + L-Glutamate <=> ADP + Orthophosphate + THF-L-glutamate (R00942, EC 6.3.2.17). Catalysed by dihydrofolate synthase / folylpolyglutamate synthase: folC.
- Folate => Tetrahydrofolate. Tetrahydrofolate + 2 NADP+ <=> Folate + 2 NADPH + 2 H+ (R00940, EC 1.5.1.3). Catalysed by dihydrofolate reductase: folA.
- Dihydrofolate <=> Folate. Dihydrofolate + NADP+ <=> Folate + NADPH + H+ (R02236, EC 1.5.1.3). Catalysed by dihydrofolate reductase: folA.
- UDP-glucuronate <=> UDP-D-galacturonate (R01385, EC 5.1.3.6). Catalysed by UDP-glucuronate 4-epimerase: AOT14_36140.
- 4-Amino-5-hydroxymethyl-2-methylpyrimidine => 4-Amino-2-methyl-5-(phosphooxymethyl)pyrimidine. ATP + 4-Amino-5-hydroxymethyl-2-methylpyrimidine <=> ADP + 4-Amino-2-methyl-5-(phosphooxymethyl)pyrimidine (R03471, EC 2.7.1.49). Catalysed by hydroxymethylpyrimidine/phosphomethylpyrimidine kinase: thiD.
- Enzyme N6-(dihydrolipoyl)lysine <=> Enzyme N6-(lipoyl)lysine. Enzyme N6-(dihydrolipoyl)lysine + NAD+ <=> Enzyme N6-(lipoyl)lysine + NADH + H+ (R07618, EC 1.8.1.4). Catalysed by dihydrolipoyl dehydrogenase: lpdA (AOT14_03040), odhL (AOT14_23300).
- Pyridoxal <=> Pyridoxal phosphate. ATP + Pyridoxal <=> ADP + Pyridoxal phosphate (R00174, EC 2.7.1.35). Catalysed by pyridoxine kinase: pdxK (AOT14_23390).
- L-Methionine => S-Adenosyl-L-methionine. Orthophosphate + Diphosphate + S-Adenosyl-L-methionine <=> ATP + L-Methionine + H2O (R00177, EC 2.5.1.6). Catalysed by S-adenosylmethionine synthetase: metK (AOT14_29760).
- Nicotinamide => Nicotinate. Nicotinamide + H2O <=> Nicotinate + Ammonia (R01268, EC 3.5.1.19). Catalysed by nicotinamidase/pyrazinamidase: pncA (AOT14_34510).
- Nicotinate => Nicotinate D-ribonucleotide. Nicotinate D-ribonucleotide + Diphosphate + ADP + Orthophosphate <=> Nicotinate + 5-Phospho-alpha-D-ribose 1-diphosphate + ATP + H2O + H+ (R01724, EC 6.3.4.21). Catalysed by nicotinate phosphoribosyltransferase: pncB (AOT14_30360).
- Cob(I)alamin => Cobamide coenzyme. ATP + Cob(I)alamin <=> Triphosphate + Cobamide coenzyme (R01492, EC 2.5.1.17). Catalysed by cob(I)alamin adenosyltransferase: AOT14_29410.
- Biopterin => Tetrahydrobiopterin. Tetrahydrobiopterin + 2 NADP+ <=> Biopterin + 2 NADPH + 2 H+ (R01812, EC 1.5.1.33). Catalysed by pteridine reductase: AOT14_07080.
- Pyridoxine <=> Pyridoxine phosphate. ATP + Pyridoxine <=> ADP + Pyridoxine phosphate (R01909, EC 2.7.1.35). Catalysed by pyridoxine kinase: pdxK.
- 3-(4-Hydroxyphenyl)pyruvate => Homogentisate. 3-(4-Hydroxyphenyl)pyruvate + Oxygen <=> Homogentisate + CO2 (R02521, EC 1.13.11.27). Catalysed by 4-hydroxyphenylpyruvate dioxygenase: hpd (AOT14_32760).
- Biopterin => 7,8-Dihydrobiopterin. 7,8-Dihydrobiopterin + NADP+ <=> Biopterin + NADPH + H+ (R12644, EC 1.5.1.33). Catalysed by pteridine reductase: AOT14_07080.
- 7,8-Dihydrobiopterin => Tetrahydrobiopterin. Tetrahydrobiopterin + NADP+ <=> 7,8-Dihydrobiopterin + NADPH + H+ (R11765, EC 1.5.1.3, 1.5.1.33). Catalysed by dihydrofolate reductase: folA; pteridine reductase: AOT14_07080.
- THF-polyglutamate <=> THF-polyglutamate. ATP + THF-polyglutamate(n) + L-Glutamate <=> ADP + Orthophosphate + THF-polyglutamate(n+1) (R04241, EC 6.3.2.17). Catalysed by dihydrofolate synthase / folylpolyglutamate synthase: folC.

Modules complete in this genome
- Tetrahydrofolate biosynthesis, GTP => THF (M00126)
- Adenine ribonucleotide biosynthesis, IMP => ADP,ATP (M00049)
- Pyrimidine ribonucleotide biosynthesis, UMP => UDP/UTP,CDP/CTP (M00052)
- NAD biosynthesis, aspartate => quinolinate => NAD (M00115)
- Glutathione biosynthesis, glutamate => glutathione (M00118)
- Pantothenate biosynthesis, valine/L-aspartate => pantothenate (M00119)
- Coenzyme A biosynthesis, pantothenate => CoA (M00120)
- Heme biosynthesis, plants and bacteria, glutamate => heme (M00121)
- Biotin biosynthesis, pimeloyl-ACP/CoA => biotin (M00123)
- Siroheme biosynthesis, glutamyl-tRNA => siroheme (M00846)
- Lipoic acid biosynthesis, plants and bacteria, octanoyl-ACP => dihydrolipoyl-E2/H (M00881)
